One subsystem of AGORA2 Enterococcus faecalis 7330112 3, a genome-scale metabolic model of Enterococcus faecalis 7330112 3, version 2.01: 7 reactions and 9 genes.

- L-arabinitol + NADP+ <=> L-arabinose + H+ + NADPH in the cytosol. L-arabinitol:NADP oxidoreductase (EC 1.1.1.21), encoded by Q9S_RS12400 or Q9S_RS15015. MetaNetX MNXR757.
- D-Mannonate => 2-Dehydro-3-deoxy-D-gluconate + H2O in the cytosol. D-mannonate hydrolyase (EC 4.2.1.8), encoded by Q9S_RS04300. MetaNetX MNXR3617.
- 2-Dehydro-3-deoxy-D-gluconate + ATP => 2-Dehydro-3-deoxy-D-gluconate 6-phosphate + ADP + H+ in the cytosol. 2-dehydro-3-deoxygluconokinase (EC 2.7.1.178, 2.7.1.45), encoded by Q9S_RS16045.
- L-Ribulose 5-phosphate <=> L-Xylulose 5-phosphate in the cytosol. L-ribulose-5-phosphate 3-epimerase (EC 5.1.3.22, 5.-.-.-), encoded by 1151199.3.1429_38.peg or 1151199.3.146_38.peg. MetaNetX MNXR5347.
- L-Ribulose 5-phosphate <=> D-xylulose 5-phosphate(2-) in the cytosol. L-ribulose-phosphate 4-epimerase (EC 5.1.3.4), encoded by Q9S_RS12430. MetaNetX MNXR4588.
- ATP + L-xylulose <=> ADP + H+ + L-Xylulose 1-phosphate in the cytosol. Rhamnulokinase (EC 2.7.1.5), encoded by Q9S_RS16005. MetaNetX MNXR73818.
- aldehydo-D-xylose <=> D-xylulose in the cytosol. xylose isomerase (EC 5.3.1.5), encoded by Q9S_RS15375. MetaNetX MNXR93714.

Subsystem: Pentose and glucuronate interconversions